Urea cycle in Streptococcus pneumoniae PNI0010
Subsystem of AGORA2 Streptococcus pneumoniae PNI0010, a genome-scale metabolic model of Streptococcus pneumoniae PNI0010, version 2.01. It holds 4 reactions and 2 genes.

1. L-Glutamate 5-Semialdehyde Dehydratase (Spontaneous)
   L-Glutamate 5-semialdehyde → 1-Pyrroline-5-carboxylate + Water + proton  (cytosol)

2. ornithine carbamoyltransferase, EC 2.1.3.3
   Carbamoyl phosphate + Ornithine ⇌ L-citrulline + proton + hydrogenphosphate  (cytosol)
   Genes: 1159092.3.1395_21.peg

3. Ornithine Decarboxylase, EC 4.1.1.17
   proton + Ornithine → Carbon dioxide + Putrescine  (cytosol)

4. Spermidine Synthase, EC 2.5.1.16
   S-Adenosylmethioninamine + Putrescine → 5-Methylthioadenosine + proton + Spermidine  (cytosol)
   Genes: PNI0010_RS12330

Genes: 1159092.3.1395_21.peg, PNI0010_RS12330